One subsystem of GCF_012271835.1 (pascalaldo/bigg_models_data), a genome-scale metabolic model of an organism or community that the file does not name: 8 reactions and 4 genes.
The model file names no subsystems; reactions are grouped by the subsystem or pathway that their identifiers have in BiGG, VMH, KEGG or MetaCyc, so a group may be only a fragment of its pathway.

1. DGTP:pyruvate 2-O-phosphotransferase, cytosol, EC 2.7.1.40
   DGDP + H+ + Phosphoenolpyruvate -> DGTP + Pyruvate  (cytosol)
   Genes: CLOINNGCF_012271835_08920

2. ANTDR
   ATP + Reduced FMN -> DATP + FMN C17H19N4O9P + H2O  (cytosol)
   Genes: CLOINNGCF_012271835_00245

3. ATAH_1
   Allantoate + H2O <-> (-)-Ureidoglycolate + Urea  (cytosol)

4. GDPDPKE
   ATP + GTP + 6 H+ -> AMP + PppGpp  (cytosol)
   Genes: CLOINNGCF_012271835_11585

5. PPGPPDPE
   H2O + PppGpp -> GTP + 7 H+ + Diphosphate  (cytosol)
   Genes: CLOINNGCF_012271835_11585

6. Nucleoside diphosphate kinase  ATPIDP, EC 2.7.4.6
   ATP + IDP <-> ADP + ITP  (cytosol)
   Genes: CLOINNGCF_012271835_15975

7. RNTR2_2
   Reduced FMN + GTP -> DGTP + FMN C17H19N4O9P + H2O  (cytosol)
   Genes: CLOINNGCF_012271835_00245

8. DATP:pyruvate O2-phosphotransferase Purine metabolism EC:2.7.1.40
   DADP + H+ + Phosphoenolpyruvate -> DATP + Pyruvate  (cytosol)
   Genes: CLOINNGCF_012271835_08920

Subsystem: Purine metabolism